cholesterol degradation to androstenedione II (cholesterol dehydrogenase) in an organism or community that the file does not name
Subsystem of filtered-Reactions.tbl (DriesClose/Validation-PaRMMoSaHN), a genome-scale metabolic model of an organism or community that the file does not name. It holds 41 reactions and 2 genes.

1. Succinyl-CoA:acetyl-CoA C-acyltransferase (rxn00598_c0), EC 2.3.1.9, 2.3.1.16
   CoA + 3-Oxoadipyl-CoA -> Acetyl-CoA + Succinyl-CoA  (cytosol)
   Genes: OCPOBL_18985

2. acetyl-CoA:propanoyl-CoA 2-C-acetyltransferase (rxn00676_c0), EC 2.3.1.9, 2.3.1.16
   Acetyl-CoA + Propionyl-CoA <-> CoA + 2-Methylacetoacetyl-CoA  (cytosol)
   Genes: OCPOBL_18985

3. butanoyl-CoA:acetyl-CoA C-butanoyltransferase (rxn00874_c0), EC 2.3.1.9, 2.3.1.16
   Acetyl-CoA + Butyryl-CoA <-> CoA + 3-Oxohexanoyl-CoA  (cytosol)
   Genes: OCPOBL_18985

4. (S)-Hydroxyhexanoyl-CoA:NAD+ oxidoreductase (rxn03249_c0), EC 1.1.1.35
   NAD + (S)-Hydroxyhexanoyl-CoA <-> H+ + NADH + 3-Oxohexanoyl-CoA  (cytosol)
   Genes: OCPOBL_18975

5. Octanoyl-CoA:acetyl-CoA C-acyltransferase (rxn02680_c0), EC 2.3.1.9, 2.3.1.16
   Acetyl-CoA + Octanoyl-CoA <-> CoA + 3-Oxodecanoyl-CoA  (cytosol)
   Genes: OCPOBL_18985

6. (S)-Hydroxydecanoyl-CoA:NAD+ oxidoreductase (rxn03244_c0), EC 1.1.1.35
   NAD + (S)-Hydroxydecanoyl-CoA <-> H+ + NADH + 3-Oxodecanoyl-CoA  (cytosol)
   Genes: OCPOBL_18975

7. myristoyl-CoA:acetylCoA C-myristoyltransferase (rxn02804_c0), EC 2.3.1.9, 2.3.1.16
   Acetyl-CoA + Myristoyl-CoA <-> CoA + 3-Oxopalmitoyl-CoA  (cytosol)
   Genes: OCPOBL_18985

8. (S)-3-Hydroxyhexadecanoyl-CoA:NAD+ oxidoreductase (rxn03239_c0), EC 1.1.1.35
   NAD + (S)-3-Hydroxyhexadecanoyl-CoA <-> H+ + NADH + 3-Oxopalmitoyl-CoA  (cytosol)
   Genes: OCPOBL_18975

9. Decanoyl-CoA:acetyl-CoA C-acyltransferase (rxn03243_c0), EC 2.3.1.9, 2.3.1.16
   Acetyl-CoA + Decanoyl-CoA <-> CoA + 3-Oxododecanoyl-CoA  (cytosol)
   Genes: OCPOBL_18985

10. (S)-3-Hydroxydodecanoyl-CoA:NAD+ oxidoreductase (rxn03242_c0), EC 1.1.1.35
   NAD + (S)-3-Hydroxydodecanoyl-CoA <-> H+ + NADH + 3-Oxododecanoyl-CoA  (cytosol)
   Genes: OCPOBL_18975

11. Hexanoyl-CoA:acetyl-CoA C-acyltransferase (rxn03248_c0), EC 2.3.1.9, 2.3.1.16
   Acetyl-CoA + Hexanoyl-CoA <-> CoA + 3-Oxooctanoyl-CoA  (cytosol)
   Genes: OCPOBL_18985

12. (S)-Hydroxyoctanoyl-CoA:NAD+ oxidoreductase (rxn03246_c0), EC 1.1.1.35
   NAD + (S)-Hydroxyoctanoyl-CoA <-> H+ + NADH + 3-Oxooctanoyl-CoA  (cytosol)
   Genes: OCPOBL_18975

13. rxn03796 (rxn03796_c0), EC 2.3.1.9, 2.3.1.16
   CoA + Benzoyl acetyl-CoA <-> H+ + Acetyl-CoA + Benzoyl-CoA  (cytosol)
   Genes: OCPOBL_18985

14. Acyl-CoA:acetyl-CoA C-acyltransferase (rxn05831_c0), EC 2.3.1.9, 2.3.1.16
   Acetyl-CoA + Acyl-CoA <-> CoA + 3-Oxoacyl-CoA  (cytosol)
   Genes: OCPOBL_18985

15. (3S)-3-Hydroxyacyl-CoA:NAD+ oxidoreductase (rxn06037_c0), EC 1.1.1.35
   NAD + (S)-3-Hydroxyacyl-CoA <-> H+ + NADH + 3-Oxoacyl-CoA  (cytosol)
   Genes: OCPOBL_18975

16. Lauroyl-CoA:acetyl-CoA C-acyltransferase (rxn06510_c0), EC 2.3.1.9, 2.3.1.16
   Acetyl-CoA + Lauroyl-CoA <-> CoA + 3-Oxotetradecanoyl-CoA  (cytosol)
   Genes: OCPOBL_18985

17. (S)-3-Hydroxytetradecanoyl-CoA:NAD+ oxidoreductase (rxn06777_c0), EC 1.1.1.35
   H+ + NADH + 3-Oxotetradecanoyl-CoA -> NAD + (S)-3-Hydroxytetradecanoyl-CoA  (cytosol)
   Genes: OCPOBL_18975

18. rxn07681 (rxn07681_c0), EC 2.3.1.9, 2.3.1.16
   Acetyl-CoA + OPC6-CoA <-> CoA + 3-Oxo-OPC8-CoA  (cytosol)
   Genes: OCPOBL_18985

19. rxn07680 (rxn07680_c0), EC 1.1.1.35
   NAD + 3-Hydroxy-OPC8-CoA <-> H+ + NADH + 3-Oxo-OPC8-CoA  (cytosol)
   Genes: OCPOBL_18975

20. rxn07685 (rxn07685_c0), EC 2.3.1.9, 2.3.1.16
   Acetyl-CoA + OPC4-CoA <-> CoA + 3-Oxo-OPC6-CoA  (cytosol)
   Genes: OCPOBL_18985

21. rxn07684 (rxn07684_c0), EC 1.1.1.35
   NAD + 3-Hydroxy-OPC6-CoA <-> H+ + NADH + 3-Oxo-OPC6-CoA  (cytosol)
   Genes: OCPOBL_18975

22. rxn07689 (rxn07689_c0), EC 2.3.1.9, 2.3.1.16
   Acetyl-CoA + (+)-7-Isojasmonic acid CoA <-> CoA + 3-Oxo-OPC4-CoA  (cytosol)
   Genes: OCPOBL_18985

23. rxn07688 (rxn07688_c0), EC 1.1.1.35
   NAD + 3-Hydroxy-OPC4-CoA <-> H+ + NADH + 3-Oxo-OPC4-CoA  (cytosol)
   Genes: OCPOBL_18975

24. rxn07727 (rxn07727_c0), EC 2.3.1.9, 2.3.1.16
   Acetyl-CoA + (4Z,7Z,10Z,13Z,16Z,19Z)-Docosahexaenoyl-CoA <-> CoA + (6Z,9Z,12Z,15Z,18Z,21Z)-3-Oxotetracosahexa-6,9,12,15,18,21-enoyl-CoA  (cytosol)
   Genes: OCPOBL_18985

25. rxn07743 (rxn07743_c0), EC 2.3.1.9, 2.3.1.16
   Acetyl-CoA + (4Z,7Z,10Z,13Z,16Z)-Docosapentaenoyl-CoA <-> CoA + (6Z,9Z,12Z,15Z,18Z)-3-Oxotetracosapenta-6,9,12,15,18-enoyl-CoA  (cytosol)
   Genes: OCPOBL_18985

26. 7-methyl-3-oxo-6-octenoyl-CoA:acetyl-CoA C-acyltransferase (rxn07880_c0), EC 2.3.1.9, 2.3.1.16
   CoA + 7-Methyl-3-oxo-6-octenoyl-CoA <-> Acetyl-CoA + 5-Methylhex-4-enoyl-CoA  (cytosol)
   Genes: OCPOBL_18985

27. 3-methylcrotonyl-CoA:acetyl-CoA C-acyltransferase (rxn07884_c0), EC 2.3.1.9, 2.3.1.16
   CoA + 5-Methyl-3-oxo-4-hexenoyl-CoA <-> H+ + Acetyl-CoA + Dimethylacryloyl-CoA  (cytosol)
   Genes: OCPOBL_18985

28. (S)-3-Hydroxybutanoyl-CoA:NAD+ oxidoreductase (rxn01451_c0), EC 1.1.1.35
   NAD + (S)-3-Hydroxybutyryl-CoA <-> H+ + NADH + Acetoacetyl-CoA  (cytosol)
   Genes: OCPOBL_18975

29. 3alpha,7alpha,24-trihydroxy-5beta-cholestanoyl-CoA:NAD+ oxidoreductase (rxn03287_c0), EC 1.1.1.35
   NAD + 3alpha,7alpha,24-Trihydroxy-5beta-cholestanoyl-CoA <-> H+ + NADH + 3alpha,7alpha-Dihydroxy-5beta-24-oxocholestanoyl-CoA  (cytosol)
   Genes: OCPOBL_18975

30. acetyl-CoA C-acyltransferase, putative / 3-ketoacyl-CoA thiolase, putative (rxn03288_c0), EC 2.3.1.9, 2.3.1.16
   CoA + 3alpha,7alpha-Dihydroxy-5beta-24-oxocholestanoyl-CoA -> Propionyl-CoA + Chenodeoxyglycocholoyl-CoA  (cytosol)
   Genes: OCPOBL_18985

31. 3alpha,7alpha,12alpha-trihydroxy-5beta-cholanoyl-CoA:propanoyl-CoA C-acyltransferase (rxn02639_c0), EC 2.3.1.176, 2.3.1.154
   Propionyl-CoA + Choloyl-CoA <-> CoA + 3alpha,7alpha,12alpha-Trihydroxy-5beta-24-oxocholestanoyl-CoA  (cytosol)

32. 3alpha,7alpha,12alpha,24-tetrahydroxy-5beta-cholestanoyl-CoA:NAD+ oxidoreductase (rxn03289_c0), EC 1.1.1.35
   NAD + 3alpha,7alpha,12alpha,24-Tetrahydroxy-5beta-cholestanoyl-CoA <-> H+ + NADH + 3alpha,7alpha,12alpha-Trihydroxy-5beta-24-oxocholestanoyl-CoA  (cytosol)
   Genes: OCPOBL_18975

33. 3alpha,7alpha,12alpha,24-tetrahydroxy-5beta-cholestanoyl-CoA:NAD+ oxidoreductase (rxn15495_c0), EC 1.1.1.35
   NAD + (24R,25R)-3alpha,7alpha,12alpha,24-Tetrahydroxy-5beta-cholestan-26- oyl-CoA <-> H+ + NADH + 3alpha,7alpha,12alpha-Trihydroxy-5beta-24-oxocholestanoyl-CoA  (cytosol)
   Genes: OCPOBL_18975

34. 4,8,12-Trimethyltridecanoyl-CoA:propanoyl-CoA C2-4,8,12-trimethyltridecanoyltransferase (rxn03636_c0), EC 2.3.1.176, 2.3.1.154
   Propionyl-CoA + 4,8,12-Trimethyltridecanoyl-CoA <-> CoA + 3-Oxopristanoyl-CoA  (cytosol)

35. Propanoyl-CoA:acetyl-CoA C-acyltransferase (rxn14138_c0), EC 2.3.1.176, 2.3.1.154
   Propionyl-CoA + Chenodeoxycholoyl-CoA <-> CoA + 3alpha,7alpha-Dihydroxy-5beta-24-oxocholestanoyl-CoA  (cytosol)

36. (3S)-3-Hydroxyacyl-CoA:NAD+ oxidoreductase (rxn03860_c0), EC 1.1.1.35
   NAD + (Hydroxymethylphenyl)succinyl-CoA <-> H+ + NADH + Benzoylsuccinyl-CoA  (cytosol)
   Genes: OCPOBL_18975

37. (S)-3-hydroxyacyl-CoA:NAD+ oxidoreductase (rxn04750_c0), EC 1.1.1.35
   H+ + NADH + 3-Oxoadipyl-CoA -> NAD + (3S)-3-Hydroxyadipyl-CoA  (cytosol)
   Genes: OCPOBL_18975

38. 3-hydroxy-5-methylhex-4-enoyl-CoA:NAD+ oxidoreductase (rxn07883_c0), EC 1.1.1.35
   NAD + 3-Hydroxy-5-methylhex-4-enoyl-CoA <-> H+ + NADH + 5-Methyl-3-oxo-4-hexenoyl-CoA  (cytosol)
   Genes: OCPOBL_18975

39. 3-hydroxyacyl-CoA dehydrogenase (3-oxooctadecanoyl-CoA) (rxn08700_c0), EC 1.1.1.35
   NAD + (S)-3-Hydroxyoctadecanoyl-CoA -> H+ + NADH + 3-Oxostearoyl-CoA  (cytosol)
   Genes: OCPOBL_18975

40. 3-ketoacyl-CoA thiolase (rxn08767_c0), EC 2.3.1.9, 2.3.1.16
   CoA + 3-Oxostearoyl-CoA -> H+ + Acetyl-CoA + Palmitoyl-CoA  (cytosol)
   Genes: OCPOBL_18985

41. 3-Hydroxy-2-methylpropanoate:NAD+ oxidoreductase (rxn15510_c0), EC 1.1.1.35
   NAD + (2R)-3-hydroxy-2-methylpropanoate <-> H+ + NADH + (2S)-2-methyl-3-oxopropanoate  (cytosol)
   Genes: OCPOBL_18975